One subsystem of SRR22360833_bin.5 (ParkinsonLab/Chicken_microbiome), a genome-scale metabolic model of an organism or community that the file does not name: 7 reactions.
The model file names no subsystems; reactions are grouped by the subsystem or pathway that their identifiers have in BiGG, VMH, KEGG or MetaCyc, so a group may be only a fragment of its pathway.

reaction | equation | compartment | EC | gene rule | PMID
S-Adenosyl-L-methionine:glycine N-methyltransferase | Glycine + S-Adenosyl-L-methionine <-> H+ + S-Adenosyl-homocysteine + Sarcosine | cytosol | 2.1.1.156, 2.1.1.162, 2.1.1.20 | - | -
ATP:L-aspartate 4-phosphotransferase | ATP + L-Aspartate <-> ADP + 4-Phospho-L-aspartate | cytosol | 2.7.2.4 | - | -
L-Aspartate-4-semialdehyde:NADP+ oxidoreductase (phosphorylating) | Phosphate + NADP + L-Aspartate4-semialdehyde <-> H+ + NADPH + 4-Phospho-L-aspartate | cytosol | 1.2.1.11 | - | -
Succinyl-CoA:glycine C-succinyl-transferase(decarboxylating) | Glycine + H+ + Succinyl-CoA -> CoA + CO2 + 5-Aminolevulinate | cytosol | 2.3.1.37 | - | -
5,10-Methylenetetrahydrofolate:glycine hydroxymethyltransferase | H2O + Glycine + 5-10-Methylenetetrahydrofolate <-> Tetrahydrofolate + L-Serine | cytosol | 2.1.2.1 | - | -
rxn12191 | NADP + Choline <-> H+ + NADPH + Betaine aldehyde | cytosol | 1.1.1.-, 1.1.1.1 | - | -
p-Cumic alcohol:NADP+ oxidoreductase | H2O + NADP + Betaine aldehyde <-> 2 H+ + NADPH + BET | cytosol | 1.2.1.8 | - | -

Subsystem: Glycine, serine and threonine metabolism